NT5026 (franciscozorrilla/melanie_screen_GEMs): Exchange and demand reactions
Organism: an organism or community that the file does not name
213 reactions.

Boundary reactions, extracellular space, both ways: D-Glucose; H2O; 2,3-diaminopropionate; H+; 2 Hydroxymethyl phenol; 2-Phosphoglycolate; L-Leucine; 3 Hydroxyphenylacetic acid; 3-Methylbutanoic acid; 4-Hydroxybenzaldehyde; L-Alanine; Chloride; Dextrin; L-Arabinose; Alpha-L-Arabinan (3 subunits); L Arabinitol; Acetoacetate; Acetaldehyde; N-Acetyl-D-glucosamine; Acetate; Choline; N-Acetyl-D-mannosamine; N-Acetylneuraminate; Phosphate; Riboflavin; R Acetoin; Ammonium; Adenine; 2-Oxoglutarate; L-Malate; D-Alanyl-D-alanine; D-Alanine; L-Glutamine; Glycine; L-Threonine; L-Arginine; Allantoin; Cys-Gly; Maltose; Maltotriose; Starch n=1200 repeat units (300 repeat units amylose, 900 repeat units amylopectin, corresponds to potatoe starch); Amylose (n=300 repeat units, alpha-1,4-glc); N-Acetyl-D-glucosamine(anhydrous)N-Acetylmuramic acid; D Arabinose; Fe3+; Arbutin; L-Lysine; Ornithine; L-Aspartate; Arsenite; Arsenate; Potassium; L-Proline; Cellobiose; Methanol; Alpha Methyl D glucoside; Beta Methylglucoside; Butanesulfonate; Butyrate (n-C4:0); Benzyl alcohol; Benzoate; Calcium; 1,5-Diaminopentane; Citrate; Magnesium; Mn2+; Co2+; Zinc; Succinate; Formate; Oxalate; CO2; Carbon monoxide; Cytosine; Cu2+; O2; L-Glutamate; Cytidine; Decanoate (n-C10:0); Deoxycytidine; Dodecanoate (n-C12:0); 2-Dehydro-3-deoxy-D-gluconate; D-Lactate; Deoxyribose; D-Serine; D-Galacturonate; Hexadecenoate (n-C16:1); Octadecanoate (n-C18:0); Tetradecanoate (n-C14:0); Ethanolamine; Ethanol; H2; Fe2+; Enterochelin; Fe-enterobactin; D-Fructose; Fructoselysine; L-Fucose; Fumarate; Sn-Glycero-3-phosphocholine; Sn-Glycero-3-phospho-1-inositol; Glycerophosphoserine; D-Galactose; Galactomannan(n=4 repeat units mannose, alpha-1,4 man); Galactomannan(n=6 repeat units mannose, alpha-1,4 man); Galactitol; D-Glucosamine; D-Gluconate; Glucomannan (n=4 repeat units, glc beta-1,4 man); Glucomannan (n=6 repeat units, glc beta-1,4 man); D Gluconate; D-Glucarate; D-Glucuronate; Glycerol 3-phosphate; D-Glyceraldehyde; Glycine betaine; Glycerol 2-phosphate; Glycogen (n=1500 repeat units) (glc alpha 1,4/6 glc); Glycerol; Guanine; Hydrogen sulfide; Protoheme; L-Histidine; 4-Hydroxyphenylacetate; 3-(3-hydroxy-phenyl)propionate; Hydroquinone; Hypoxanthine; Taurine; L-Idonate; L-Isoleucine; Myo-Inositol; Isethionic acid; Alpha L Arabinan; Lactose; L-Cysteate; Lipoate; L-Lactate; Laminaribiose; L-Lyxose; D-Malate; Maltoheptaose; Maltohexaose; Maltopentaose; Maltotetraose; D-Mannose; Two linked disacharide pentapeptide murein units (uncrosslinked, middle of chain); Two disacharide linked murein units, pentapeptide crosslinked tetrapeptide (A2pm->D-ala) (middle of chain); Two disacharide linked murein units, pentapeptide corsslinked tripeptide (A2pm->A2pm) (middle of chain); Three linked disacharide pentapeptide murein units (uncrosslinked, middle of chain); Three disacharide linked murein units (pentapeptide crosslinked tetrapeptide (A2pm->D-ala) tetrapeptide corsslinked tetrapeptide (A2pm->D-ala)) (middle of chain).

Boundary reactions, extracellular space, both ways: Two disacharide linked murein units, tetrapeptide corsslinked tetrapeptide (A2pm->D-ala) (middle of chain); Three disacharide linked murein units (tetrapeptide crosslinked tetrapeptide (A2pm->D-ala) & tetrapeptide corsslinked tetrapeptide (A2pm->D-ala)) (middle of chain); Two linked disacharide pentapeptide and tetrapeptide murein units (uncrosslinked, middle of chain); Two linked disacharide tetrapeptide murein units (uncrosslinked, middle of chain); Two linked disacharide tetrapeptide and tripeptide murein units (uncrosslinked, middle of chain); Two linked disacharide pentapeptide and tripeptide murein units (uncrosslinked, middle of chain); Melibiose; L-Methionine; L Methionine S oxide; L methionine R oxide; D-Mannitol; Molybdate; Undecaprenyl-diphospho-N-acetylmuramoyl-(N-acetylglucosamine)-L-ala-D-glu-meso-2,6-diaminopimeloyl-D-ala-D-ala; Undecaprenyl diphosphate; Methanesulfonate; NMN; Nitrite; Nitrate; Nitric oxide; Uridine; Undecaprenyl diphosphate galactose-rhamnose-mannose-abequose-acetyl; Octanoate (n-C8:0); Phenylacetic acid; (R)-Pantothenate; Propionate (n-C3:0); L-Prolinylglycine; Psicoselysine; Putrescine; Pyruvate; Sulfate; Urate; L-Valine; Raffinose; Spermidine; Urea; D-Ribose; L-Rhamnose; Salicin; D-Sorbitol; Sulfite; Sulfur; Sucrose; L-tartrate; Thiamin; Thymidine; Toluene; Trehalose; Thiosulfate; Tetradecenoate (n-C14:1); Undecaprenyl phosphate; Uracil; Xanthine; Xylan (4 backbone units, 1 glcur side chain); Xylotriose; D-Xylose; Xylobiose.

Boundary reactions, cytosol, leaves the system: 4-Hydroxy-benzyl alcohol; 5'-deoxyribose; Bis-molybdopterin guanine dinucleotide; Lipoate (protein bound); (2R,4S)-2-methyl-2,3,3,4-tetrahydroxytetrahydrofuran; Oxamate; Siroheme.